AGORA2 Comamonas testosteroni S44: Valine, leucine, and isoleucine metabolism
Organism: Comamonas testosteroni S44
35 reactions and 62 genes.

1. (R)-2,3-Dihydroxy-3-methylpentanoate:NADP+ oxidoreductase (23DHMPO), EC 1.1.1.86
   (R)-2,3-Dihydroxy-3-methylpentanoate + NADP+ ⇌ (R)-3-Hydroxy-3-methyl-2-oxopentanoate + H+ + NADPH  (cytosol)
   Genes: CTS44_RS12205

2. (S)-2-Aceto-2-hydroxybutanoate isomerase (2AHBUTI), EC 1.1.1.86, 5.4.99.3
   (S)-2-Aceto-2-hydroxybutanoate ⇌ (R)-3-Hydroxy-3-methyl-2-oxopentanoate  (cytosol)
   Genes: CTS44_RS12205

3. 3-hydroxyisobutyryl-CoA hydrolase (3HBCOAHL), EC 3.1.2.4
   (S)-3-Hydroxyisobutyryl-CoA + H2O → 3-hydroxy-2-methylpropanoate + CoA + H+  (cytosol)

4. 3 hydroxyisobutyrate dehydrogenase (HIBD), EC 1.1.1.31
   3-hydroxy-2-methylpropanoate + NAD+ → 2-methyl-3-oxopropanoate + H+ + NADH  (cytosol)
   Genes: CTS44_RS15845 or (CTS44_RS17525 or CTS44_RS16090 or CTS44_RS24675 or CTS44_RS19725 or CTS44_RS24340 or CTS44_RS20745 or CTS44_RS03835 or CTS44_RS22115 or CTS44_RS16440)

5. methylmalonate-semialdehyde dehydrogenase (MMSAD1), EC 1.2.1.27
   2-methyl-3-oxopropanoate + CoA + NAD+ → CO2 + NADH + Propanoyl-CoA  (cytosol)
   Genes: CTS44_RS15875

6. 3-hydroxyisobutyrate dehydrogenase (HIBDkt), EC 1.1.1.31
   3-hydroxy-2-methylpropanoate + NAD+ → H+ + (S)-Methylmalonate semialdehyde + NADH  (cytosol)

7. (S)-Methylmalonate semialdehyde:NAD+ oxidoreductase (CoA-propanoylating) (MMTSAO), EC 1.2.1.27
   CoA + (S)-Methylmalonate semialdehyde + NAD+ → CO2 + NADH + Propanoyl-CoA  (cytosol)

8. acyl-CoA dehydrogenase (Isobutiryl-CoA) (ACOADH2), EC 1.3.8.1
   2 isobutyryl-CoA(4-) + O2 → 2 2-Methylprop-2-enoyl-CoA + 2 H2O  (cytosol)
   Genes: CTS44_RS24725 or CTS44_RS14905 or CTS44_RS01600 or CTS44_RS20845 or CTS44_RS24665 or CTS44_RS22815 or CTS44_RS15815 or CTS44_RS22145 or CTS44_RS16900 or CTS44_RS21430 or CTS44_RS09255 or CTS44_RS21370 or CTS44_RS08530 or CTS44_RS19180

9. 2-Methylpropanoyl-coa[c]:(acceptor) 2,3-oxidoreductase (IBCOAMPO), EC 1.3.8.1, 1.3.8.7, 1.3.99.12
   FAD + isobutyryl-CoA(4-) ⇌ 2-Methylprop-2-enoyl-CoA + FADH2  (cytosol)
   Genes: CTS44_RS15860 or CTS44_RS22750

10. dihydroxy-acid dehydratase (2,3-dihydroxy-3-methylbutanoate) (DHAD1), EC 4.2.1.9
   (R)-2,3-Dihydroxy-3-methylbutanoate → 3-methyl-2-oxobutanoate + H2O  (cytosol)
   Genes: 563045.3.1076.peg

11. 3-methyl-2-oxobutanoate synthase (3MOBS), EC 2.3.3.13, 4.1.3.12
   3-Carboxy-3-hydroxy-4-methylpentanoate + CoA + H+ ⇌ 3-methyl-2-oxobutanoate + Acetyl-CoA + H2O  (cytosol)
   Genes: 563045.3.2467.peg or 563045.3.2468.peg or 563045.3.3430.peg

12. Valine Transaminase (VALTA), EC 2.6.1.42, 2.6.1.6
   2-Oxoglutarate + L-valine ⇌ 3-methyl-2-oxobutanoate + L-glutamate  (cytosol)
   Genes: 563045.3.4261_18.peg

13. Valine-pyruvate aminotransferase, reversible (VPAMTr), EC 2.6.1.66
   Pyruvate + L-valine ⇌ 3-methyl-2-oxobutanoate + L-alanine  (cytosol)
   Genes: 563045.3.2142.peg

14. Isoleucine Transaminase (ILETA), EC 2.6.1.42
   2-Oxoglutarate + L-isoleucine ⇌ 3-methyl-2-oxopentanoate + L-glutamate  (cytosol)
   Genes: 563045.3.4261_18.peg

15. 2-oxoisovalerate dehydrogenase (acylating; 3-methyl-2-oxopentanoate) (OIVD3), EC 1.2.1.25
   3-methyl-2-oxopentanoate + CoA + NAD+ → 2-methylbutanoyl-CoA(4-) + CO2 + NADH  (cytosol)

16. (S)-2-methylbutanoyl-coa[c]:acceptor 2,3-oxidoreductase (2MECOAOX), EC 1.3.8.1, 1.3.8.7, 1.3.99.12
   2-methylbutanoyl-CoA(4-) + FAD ⇌ 2-methylcrotonoyl-CoA(4-) + FADH2  (cytosol)
   Genes: CTS44_RS15860 or CTS44_RS22750

17. (S)-2-methylbutanoyl-CoA:oxygen 2,3-oxidoreductase (ACOAD20), EC 1.3.8.1
   2 2-methylbutanoyl-CoA(4-) + O2 → 2 2-methylcrotonoyl-CoA(4-) + 2 H2O  (cytosol)
   Genes: CTS44_RS20845 or CTS44_RS01600 or CTS44_RS22815 or CTS44_RS24665 or CTS44_RS24725 or CTS44_RS14905 or CTS44_RS16900 or CTS44_RS08530 or CTS44_RS19180 or CTS44_RS21370 or CTS44_RS09255 or CTS44_RS21430 or CTS44_RS22145 or CTS44_RS15815

18. Leucine Transaminase (LEUTA), EC 2.6.1.42, 2.6.1.6, 2.6.1.67
   2-Oxoglutarate + L-leucine ⇌ 4-methyl-2-oxopentanoate + L-glutamate  (cytosol)
   Genes: 563045.3.4261_18.peg

19. 2-oxoisovalerate dehydrogenase (acylating; 4-methyl-2-oxopentaoate) (OIVD1r), EC 1.2.1.25
   4-methyl-2-oxopentanoate + CoA + NAD+ ⇌ CO2 + Isovaleryl-CoA + NADH  (cytosol)

20. 3-Methylbutanoyl-CoA:(acceptor) 2,3-oxidoreductase (ACOAD8), EC 1.3.8.4
   FAD + Isovaleryl-CoA ⇌ 3-methylbut-2-enoyl-CoA(4-) + FADH2  (cytosol)
   Genes: CTS44_RS01565

21. Methylcrotonyl-CoA carboxylase (MCCCr), EC 6.4.1.4
   3-methylbut-2-enoyl-CoA(4-) + ATP + Bicarbonate ⇌ trans-3-methylglutaconyl-CoA(5-) + ADP + H+ + phosphate  (cytosol)
   Genes: (CTS44_RS21425 or CTS44_RS01680) or (CTS44_RS01660 and unknown gene)

22. (S)-3-Hydroxy-3-methylglutaryl-CoA hydro-lyase (MGCOAH), EC 4.2.1.18
   Hydroxymethylglutaryl-CoA ⇌ trans-3-methylglutaconyl-CoA(5-) + H2O  (cytosol)
   Genes: CTS44_RS01670

23. Dihydroxy-acid dehydratase (2,3-dihydroxy-3-methylpentanoate) (DHAD2), EC 4.2.1.9
   (R)-2,3-Dihydroxy-3-methylpentanoate → 3-methyl-2-oxopentanoate + H2O  (cytosol)
   Genes: 563045.3.1076.peg

24. (2R,3S)-3-methylmalate:NAD+ oxidoreductase (IPMD2)
   D-erythro-3-Methylmalate + NAD+ → 2-Oxobutanoate + CO2 + NADH  (cytosol)
   Genes: 563045.3.1554.peg or 563045.3.857.peg

25. (S)-2-Aceto-2-hydroxybutanoate pyruvate-lyase (carboxylating) (ACHBPL), EC 2.2.1.6
   2-Oxobutanoate + Hydroxy ethyl Thiamin diphosphate ⇌ (S)-2-Aceto-2-hydroxybutanoate + Thiamine diphosphate  (cytosol)
   Genes: 563045.3.2463_6.peg or 563045.3.2464_7.peg

26. pyruvatethiamin diphosphate acetaldehydetransferase (ACLS_a), EC 2.2.1.6
   H+ + Pyruvate + Thiamine diphosphate → CO2 + Hydroxy ethyl Thiamin diphosphate  (cytosol)
   Genes: (CTS44_RS12195 and CTS44_RS12200) or CTS44_RS15150

27. 2-Acetolactate pyruvate-lyase (carboxylating) (ACLS_b), EC 2.2.1.6
   (S)-2-Acetolactate + Thiamine diphosphate ⇌ Hydroxy ethyl Thiamin diphosphate + Pyruvate  (cytosol)
   Genes: 563045.3.2463_6.peg or 563045.3.2464_7.peg

28. Lipoamide synthase (LPAMS), EC 1.2.4.1
   S-Acetyldihydrolipoamide + Thiamine diphosphate → Hydroxy ethyl Thiamin diphosphate + lipoamide  (cytosol)
   Genes: CTS44_RS15150

29. 3-isopropylmalate dehydrogenase (EC 1.1.1.85) (IPMDr)
   3-Carboxy-2-hydroxy-4-methylpentanoate + NAD+ ⇌ 3-Carboxy-4-methyl-2-oxopentanoate + H+ + NADH  (cytosol)
   Genes: 563045.3.1554.peg or 563045.3.857.peg

30. 2-Oxo-4-methyl-3-carboxypentanoate decarboxylation (OMCDC), EC 1.1.1.85
   3-Carboxy-4-methyl-2-oxopentanoate + H+ → 4-methyl-2-oxopentanoate + CO2  (cytosol)

31. 3-isopropylmalate dehydratase (IPPMIa), EC 4.2.1.33
   3-Carboxy-2-hydroxy-4-methylpentanoate ⇌ 2-Isopropylmaleate + H2O  (cytosol)
   Genes: 563045.3.1555_16.peg or 563045.3.1556_15.peg

32. 2-isopropylmalate hydratase (IPPMIb), EC 4.2.1.33
   2-Isopropylmaleate + H2O ⇌ 3-Carboxy-3-hydroxy-4-methylpentanoate  (cytosol)
   Genes: 563045.3.1555_16.peg or 563045.3.1556_15.peg

33. 2-Methylacetyl-CoA thiolase (MACCOAT), EC 2.3.1.16
   2-methylacetoacetyl-CoA(4-) + CoA → Acetyl-CoA + Propanoyl-CoA  (cytosol)
   Genes: CTS44_RS21840 or CTS44_RS09235 or CTS44_RS24680 or CTS44_RS01580 or CTS44_RS03830 or CTS44_RS24705 or CTS44_RS22120 or CTS44_RS17530 or CTS44_RS04155 or CTS44_RS24745 or CTS44_RS10005 or CTS44_RS20740

34. methylmalonate-semialdehyde dehydrogenase (malonic semialdehyde) (MMSAD3), EC 1.2.1.27
   CoA + 3-oxopropanoate + NAD+ → Acetyl-CoA + CO2 + NADH  (cytosol)
   Genes: CTS44_RS15875

35. 3-oxoacid CoA-transferase (Succinyl-CoA: acetoacetate) (OCOAT1), EC 2.8.3.5
   Acetoacetate + Succinyl-CoA → Acetoacetyl-CoA + Succinate  (cytosol)
   Genes: CTS44_RS14845 or CTS44_RS14835